SRR9206367.asm1 (Gibbons-Lab/2021_microbiome_course_data): Pyruvate metabolism
Organism: an organism or community that the file does not name
20 reactions and 24 genes.
The model file names no subsystems; reactions are grouped by the subsystem or pathway that their identifiers have in BiGG, VMH, KEGG or MetaCyc, so a group may be only a fragment of its pathway.

- Acetate + ATP <=> Acetyl-adenylate + Diphosphate in the cytosol. AADb, encoded by k141_1_50.
- Acetyl-adenylate + CoA <=> Acetyl-CoA + AMP in the cytosol. AADa, encoded by k141_1_50.
- Acetaldehyde + CoA + NAD+ <=> Acetyl-CoA + H+ + NADH in the cytosol. Acetaldehyde dehydrogenase (acetylating) (EC 1.2.1.10), encoded by k141_1_136 or k141_35_211. Rhea 23288, 23289; KEGG R00228; MetaNetX MNXR95210.
- Acetyl-CoA + Phosphate <=> Acetyl phosphate + CoA in the cytosol. Phosphotransacetylase (EC 2.3.1.8), encoded by k141_10_60 or k141_25_40. Rhea 19521, 19522; KEGG R00230; MetaNetX MNXR103319.
- Acetate + ATP <=> Acetyl phosphate + ADP in the cytosol. Acetate kinase (EC 2.7.2.1, 2.7.2.15), encoded by k141_10_61 or k141_42_37. Rhea 11352, 11353; KEGG R00315; MetaNetX MNXR95269.
- Acetate + Succinyl-CoA <=> Acetyl-CoA + Succinate in the cytosol. Succinyl-CoA:acetate CoA transferase (EC 2.8.3.18), encoded by k141_54_32. Rhea 35711, 35712; KEGG R10343; MetaNetX MNXR104636.
- Acetate + ATP + CoA => Acetyl-CoA + AMP + Diphosphate in the cytosol. Acetyl-CoA synthetase (EC 6.2.1.1), encoded by k141_1_50. Rhea 23176, 23177; KEGG R00235; MetaNetX MNXR95413.
- Acetol cytosol + H+ + NADPH => (S)-Propane-1,2-diol + NADP+ in the cytosol. Aldose reductase (acetol), encoded by k141_23_113 or k141_35_95. MetaNetX MNXR95789.
- ATP [cytosol] + H2O [cytosol] + Sodium [cytosol] => ADP [cytosol] + H+ [cytosol] + Sodium [extracellular space] + Phosphate [cytosol]. Sodium transport out via ABC system (EC 3.6.3.15, 3.6.3.7), encoded by k141_35_76 or (k141_54_62 and k141_54_63). Rhea 14633, 14634; MetaNetX MNXR101802.
- H+ + Oxaloacetate => CO2 + Pyruvate in the cytosol. Oxaloacetate decarboxylase (EC 1.1.1.38, 1.1.1.40, 4.1.1.3), encoded by k141_25_40 or (k141_27_101 and k141_27_39). Rhea 15641, 15642; KEGG R00217; MetaNetX MNXR102097.
- D-3-Amino-isobutanoate + Pyruvate <=> 2-Methyl-3-oxopropanoate + L-Alanine in the cytosol. D3AIBT, no gene assigned.
- D-Lactate + NAD+ <=> H+ + NADH + Pyruvate in the cytosol. D-lactate dehydrogenase (EC 1.1.1.28), encoded by k141_23_116. Rhea 16369, 16370; KEGG R00704; MetaNetX MNXR101037.
- CoA + Pyruvate => Acetyl-CoA + Formate in the cytosol. Pyruvate formate lyase (EC 2.3.1.54), encoded by k141_32_17 or k141_32_18 or k141_43_156 or (k141_32_17 and k141_32_18) or (k141_32_18 and k141_43_155) or (k141_43_155 and k141_43_156). Rhea 11844, 11845; KEGG R00212; MetaNetX MNXR102514.
- CoA + Flavodoxin (oxidized) - obsolete + H+ + Pyruvate => Acetyl-CoA + CO2 + Flavodoxin (reduced) - obsolete in the cytosol. Pyruvate flavodoxin oxidoreductase (EC 1.2.7.-, 1.2.7.1), encoded by k141_10_28. KEGG R10866; MetaNetX MNXR102515.
- H+ [cytosol] + 2 Sodium [cytosol] + Oxaloacetate [cytosol] => CO2 [cytosol] + 2 Sodium [periplasm] + Pyruvate [cytosol]. Oxaloacetate decarboxylase sodium pump, encoded by k141_27_101 and k141_27_39. MetaNetX MNXR102098.
- Acetaldehyde + H+ + NADH <=> Ethanol + NAD+ in the cytosol. Alcohol dehydrogenase  reverse rxn  acetaldehyde   ethanol (EC 1.1.1.1, 1.1.1.71), encoded by k141_35_211. Rhea 25290, 25291; KEGG R00754; MetaNetX MNXR95725.
- Ethanol + NAD+ <=> Acetaldehyde + H+ + NADH in the cytosol. Alcohol dehydrogenase (ethanol) (EC 1.1.1.1, 1.1.1.71), encoded by k141_1_136 or k141_35_211. Rhea 25290, 25291; KEGG R00754; MetaNetX MNXR95725.
- Reduced glutathione + D-Lactaldehyde + NAD+ <=> H+ + (R)-S-Lactoylglutathione + NADH in the cytosol. D-Lactaldehyde NAD+ oxidoreductase (glutathione-formylating), no gene assigned. KEGG R03082; MetaNetX MNXR101009.
- Reduced glutathione + H+ + Methylglyoxal => S-lactoyl-glutathione in the cytosol. MLG, encoded by k141_0_25 or k141_23_57.
- H2O + S-lactoyl-glutathione => Reduced glutathione + 2 H+ + D-Lactate in the cytosol. SLGH, encoded by k141_35_261.